Peroxisome - Helicobacter pylori F30
KEGG pathway hpf04146
Organism: Helicobacter pylori F30 (Prokaryotes > Bacteria > Campylobacterota > Helicobacter)
Genes are placed on KEGG's reference pathway by orthology. The organism may not use every step.
Class: Cellular Processes > Transport and catabolism

[Genes]
- icd (HPF30_1270): isocitrate dehydrogenase [K00031; EC 1.1.1.42]
- katA (HPF30_0458): catalase [K03781; EC 1.11.1.6]
- HPF30_0836: catalase-like protein [K03781; EC 1.11.1.6]
- sodF (HPF30_0322): iron-dependent superoxide dismutase [K04564; EC 1.15.1.1]
